Path2Models BMID000000141602: Inositol phosphate metabolism
Organism: Chloroflexus aggregans (strain MD-66 / DSM 9485)
5 reactions and 9 genes.
The model assigns no subsystems; reactions are grouped by the KEGG pathway of their KEGG reaction, so a group may be only a fragment of its pathway. Arrows are two-way because the pipeline did not curate directions.

1. D-glyceraldehyde-3-phosphate aldose-ketose-isomerase, EC 5.3.1.1
   glycerone phosphate ⇌ D-glyceraldehyde 3-phosphate  (intracellular)
   Genes: Cagg_0927 or MetaCyc_GHS8_936_MONOMER
   KEGG R01015

2. 1D-myo-inositol-3-phosphate lyase (isomerizing), EC 5.5.1.4
   beta-D-glucose 6-phosphate(2-) ⇌ 1D-myo-inositol 3-phosphate(2-)  (intracellular)
   Genes: Cagg_1794 or MetaCyc_GHS8_1816_MONOMER
   KEGG R07324

3. 1D-myo-Inositol 3-phosphate phosphohydrolase, EC 3.1.3.25
   H2O + 1D-myo-inositol 3-phosphate(2-) ⇌ myo-inositol + phosphate  (intracellular)
   Genes: Cagg_0563 or Cagg_3707
   KEGG R01187

4. 1D-myo-Inositol 4-phosphate phosphohydrolase, EC 3.1.3.25
   H2O + 1D-myo-inositol 4-phosphate(2-) ⇌ myo-inositol + phosphate  (intracellular)
   Genes: Cagg_0563 or Cagg_3707
   KEGG R01186

5. 1D-myo-Inositol 1-phosphate phosphohydrolase, EC 3.1.3.25
   H2O + 1D-myo-inositol 1-phosphate(2-) ⇌ myo-inositol + phosphate  (intracellular)
   Genes: Cagg_0563 or Cagg_3707 or MetaCyc_GHS8_567_MONOMER or MetaCyc_GHS8_2621_MONOMER or MetaCyc_GHS8_3759_MONOMER
   KEGG R01185